Eremothecium_SEED_model (BioSystemsUM/merlinv4_paper): Starch and sucrose metabolism
Organism: an organism or community that the file does not name
14 reactions and 21 genes.
The model file names no subsystems; reactions are grouped by the subsystem or pathway that their identifiers have in BiGG, VMH, KEGG or MetaCyc, so a group may be only a fragment of its pathway.

reaction | equation | compartment | EC | gene rule | PMID
rxn00022_c0: maltose glucohydrolase | H2O + Maltose => 2 D-Glucose | cytosol_0 | 3.2.1.20 | (augustus_masked_Scaffold_1605-abinit-gene-0.4-mRNA-1 or maker_Scaffold_2404-augustus-gene-0.23-mRNA-1) or genemark_Scaffold_1781-abinit-gene-0.3-mRNA-1 | -
rxn08127_c0: Amylomaltase (maltotetraose) | Maltose + Maltotetraose <=> D-Glucose + Maltopentaose | cytosol_0 | 2.4.1.25, 2.4.1.8, 3.2.1.20 | genemark_Scaffold_1350-abinit-gene-0.4-mRNA-1 or maker_Scaffold_64-augustus-gene-0.285-mRNA-1 | -
rxn06403_c0: D-Glucoside glucohydrolase | H2O + D-Glucoside <=> D-Glucose + ROH | cytosol_0 | 3.2.1.21 | genemark_Scaffold_693-abinit-gene-0.16-mRNA-1 | -
rxn08128_c0: Amylomaltase (maltopentaose) | Maltose + Maltopentaose <=> D-Glucose + Maltohexaose | cytosol_0 | 2.4.1.25, 2.4.1.8, 3.2.1.20 | genemark_Scaffold_1350-abinit-gene-0.4-mRNA-1 or maker_Scaffold_64-augustus-gene-0.285-mRNA-1 | -
rxn08126_c0: Amylomaltase (maltotriose) | Maltose + Amylotriose <=> D-Glucose + Maltotetraose | cytosol_0 | 2.4.1.25, 2.4.1.8, 3.2.1.20 | maker_Scaffold_64-augustus-gene-0.285-mRNA-1 or genemark_Scaffold_1350-abinit-gene-0.4-mRNA-1 | -
rxn00007_c0: alpha,alpha-Trehalose glucohydrolase | H2O + TRHL <=> 2 D-Glucose | cytosol_0 | 3.2.1.28 | maker_Scaffold_266-snap-gene-0.209-mRNA-1 or genemark_Scaffold_166-abinit-gene-0.57-mRNA-1 | -
rxn00695_c0: ATP alpha D glucose 1 phosphate adenylyltransferase | ATP + Glucose-1-phosphate <=> PPi + ADPglucose | cytosol_0 | 2.7.7.27 | (maker_Scaffold_564-snap-gene-0.120-mRNA-1 or maker_Scaffold_1117-augustus-gene-0.61-mRNA-1 or genemark_Scaffold_4-abinit-gene-0.1-mRNA-1) and unknown gene | -
rxn00020_c0: cellobiose glucohydrolase | H2O + CELB => 2 beta-D-Glucose | cytosol_0 | 3.2.1.21 | genemark_Scaffold_693-abinit-gene-0.16-mRNA-1 | -
rxn01008_c0: UDPglucuronate 4-epimerase | UDPglucuronate <=> UDPgalacturonate | cytosol_0 | 5.1.3.6 | maker_Scaffold_127-snap-gene-0.85-mRNA-1 | -
rxn02004_c0: Trehalose-6-phosphate phosphohydrolase | H2O + Trehalose 6-phosphate => Phosphate + TRHL | cytosol_0 | 3.1.3.12 | maker_Scaffold_1236-augustus-gene-0.34-mRNA-1 or maker_Scaffold_76-snap-gene-0.289-mRNA-1 | -
rxn01215_c0: 3 phospho D glyceroyl phosphate alpha D glucose 1 phosphate 6 phosphotransferase | H+ + Glucose-1-phosphate + 1,3-Bisphospho-D-glycerate <=> 3-Phosphoglycerate + alpha-D-glucose-1,6-biphosphate | cytosol_0 | 2.7.1.106 | maker_Scaffold_145-snap-gene-0.55-mRNA-1 or maker_Scaffold_120-augustus-gene-0.42-mRNA-1 or maker_Scaffold_143-augustus-gene-0.213-mRNA-1 | -
rxn02760_c0: Sucrose 6-phosphate fructohydrolase | H2O + 6-Phosphosucrose <=> D-glucose-6-phosphate + D-Fructose | cytosol_0 | 3.2.1.26 | maker_Scaffold_1482-augustus-gene-0.14-mRNA-1 or genemark_Scaffold_1826-abinit-gene-0.6-mRNA-1 or genemark_Scaffold_1051-abinit-gene-0.16-mRNA-1 | -
rxn00222_c0: cellobiose glucohydrolase | H2O + CELB => 2 D-Glucose | cytosol_0 | 3.2.1.21, 3.2.1.74 | genemark_Scaffold_693-abinit-gene-0.16-mRNA-1 | -
rxn00700_c0: GTP:alpha-D-glucose-1-phosphate guanylyltransferase | GTP + Glucose-1-phosphate <=> PPi + GDP-glucose | cytosol_0 | 2.7.7.34 | maker_Scaffold_225-snap-gene-0.211-mRNA-1 | -